Path2Models BMID000000140896: Sphingolipid metabolism
Organism: Streptococcus pneumoniae serotype A19 (strain TCH8431)
4 reactions and 4 genes.
The model assigns no subsystems; reactions are grouped by the KEGG pathway of their KEGG reaction, so a group may be only a fragment of its pathway. Arrows are two-way because the pipeline did not curate directions.

- H2O + lactosyl-N-acylsphingosine <=> D-galactosyl-N-acylsphingosine + D-galactopyranose in the intracellular. Digalactosylceramide galactohydrolase (EC 3.2.1.22), encoded by HMPREF0837_12128. KEGG R04019, R06094.
- H2O + GM4 <=> H(+) + N-acetylneuraminate + D-galactosyl-N-acylsphingosine in the intracellular. Acylneuraminyl hydrolase (EC 3.2.1.18), encoded by HMPREF0837_11930 or HMPREF0837_11935. KEGG R04018, R06147.
- H2O + lactosyl-N-acylsphingosine <=> beta-D-glucosyl-(1<->1)-ceramide + D-galactopyranose in the intracellular. R06099 (EC 3.2.1.23), encoded by HMPREF0837_10938. KEGG R03355, R06099.
- H(+) + UDP + lactosyl-N-acylsphingosine <=> beta-D-glucosyl-(1<->1)-ceramide + UDP-alpha-D-galactose in the intracellular. UDP-galactose:beta-D-glucosyl-(1<->1)-ceramide beta-1,4-galactosyltransferase (EC 2.4.1.274, 2.4.1.275), encoded by HMPREF0837_10938. KEGG R03354, R06276.